SRR9275340.asm1 (Gibbons-Lab/2021_microbiome_course_data): Nitrogen metabolism
Organism: an organism or community that the file does not name
6 reactions and 5 genes.
The model file names no subsystems; reactions are grouped by the subsystem or pathway that their identifiers have in BiGG, VMH, KEGG or MetaCyc, so a group may be only a fragment of its pathway.

- Allantoin + H2O -> Allantoate + H+ in the cytosol. Allantoinase (EC 3.5.2.5), encoded by k141_100_11 or k141_72_66. Rhea 30819, 30820; MetaNetX MNXR95769.
- CO2 + H2O <-> Carbonic acid in the cytosol. Carboxylic acid dissociation, encoded by k141_141_31. MetaNetX MNXR138493.
- 2 H+ [periplasm] + Nitrite [periplasm] + 3 Ubiquinol-8 [cytosol] -> 2 H2O [periplasm] + Ammonium [periplasm] + 3 Ubiquinone-8 [cytosol]. Nitrite Reductase (Ubiquinole-8, periplasm), no gene assigned. Rhea 29155, 29156; MetaNetX MNXR102064.
- H2O + 2 H+ + (-)-Ureidoglycolate -> CO2 + Glyoxylate + 2 Ammonium in the cytosol. Ureidoglycolate hydrolase (EC 3.5.1.116, 3.5.3.19), no gene assigned. Rhea 19809, 19810; KEGG R00469; MetaNetX MNXR105091.
- L-Glutamate + H2O + NAD+ <-> 2-Oxoglutarate + 2 H+ + NADH + Ammonia in the cytosol. Glutamate dehydrogenase (NAD) (EC 1.4.1.2, 1.4.1.3, 1.4.1.4), encoded by k141_141_27. Rhea 15133, 15134; KEGG R00243; MetaNetX MNXR100085.
- 2-Oxoglutarate + 2 Reduced ferredoxin + L-Glutamine + 2 H+ -> 2 Oxidized ferredoxin + 2 L-Glutamate in the cytosol. L-glutamate ferredoxin oxidoreductase (EC 1.4.7.1), encoded by k141_72_79. KEGG R00021; MetaNetX MNXR100245.